Pathway: Carbon metabolism - Brucella pinnipedialis B2/94
KEGG pathway bpp01200
Organism: Brucella pinnipedialis B2/94 (Prokaryotes > Bacteria > Alphaproteobacteria > Brucella)
Genes are placed on KEGG's reference pathway by orthology. The organism may not use every step.
Class: Pathway map

[Pentose phosphate pathway (Pentose phosphate cycle) (module M00004, complete in this genome)]
Step 1: beta-D-Glucose 6-phosphate => D-Glucono-1,5-lactone 6-phosphate. beta-D-Glucose 6-phosphate + NADP+ <=> D-Glucono-1,5-lactone 6-phosphate + NADPH + H+ (R02736, EC 1.1.1.363, 1.1.1.49). Catalysed by glucose-6-phosphate 1-dehydrogenase: zwf (BPI_II833). Alternatively: beta-D-Glucose 6-phosphate + NAD+ <=> D-Glucono-1,5-lactone 6-phosphate + NADH + H+ (R10907, EC 1.1.1.363). Catalysed by glucose-6-phosphate 1-dehydrogenase: zwf.
Step 2: D-Glucono-1,5-lactone 6-phosphate => 6-Phospho-D-gluconate. D-Glucono-1,5-lactone 6-phosphate + H2O <=> 6-Phospho-D-gluconate (R02035, EC 3.1.1.31). Catalysed by 6-phosphogluconolactonase: pgl (BPI_II834).
Step 3: 6-Phospho-D-gluconate => D-Ribulose 5-phosphate. 6-Phospho-D-gluconate + NADP+ <=> D-Ribulose 5-phosphate + CO2 + NADPH + H+ (R01528, EC 1.1.1.44). Catalysed by 6-phosphogluconate dehydrogenase: gnd (BPI_II111). Alternatively: 6-Phospho-D-gluconate + NAD+ <=> D-Ribulose 5-phosphate + CO2 + NADH + H+ (R10221, EC 1.1.1.343). Catalysed by 6-phosphogluconate dehydrogenase: gnd.
Step 4: D-Ribulose 5-phosphate <=> D-Xylulose 5-phosphate (R01529, EC 5.1.3.1). Catalysed by ribulose-phosphate 3-epimerase: rpe (BPI_I886).
Step 5: From the product of step 3: D-Ribulose 5-phosphate <=> D-Ribose 5-phosphate. D-Ribose 5-phosphate <=> D-Ribulose 5-phosphate (R01056, EC 5.3.1.6). Catalysed by ribose 5-phosphate isomerase A: rpiA (BPI_I1050).
Step 6: D-Ribose 5-phosphate + D-Xylulose 5-phosphate <=> Sedoheptulose 7-phosphate + D-Glyceraldehyde 3-phosphate. Sedoheptulose 7-phosphate + D-Glyceraldehyde 3-phosphate <=> D-Ribose 5-phosphate + D-Xylulose 5-phosphate (R01641, EC 2.2.1.1). Catalysed by transketolase: tkt (BPI_I1787).
Step 7: Sedoheptulose 7-phosphate + D-Glyceraldehyde 3-phosphate <=> D-Erythrose 4-phosphate + D-Fructose 6-phosphate (R08575, EC 2.2.1.2). Catalysed by transaldolase: BPI_I1861.
Step 8: D-Erythrose 4-phosphate + D-Xylulose 5-phosphate <=> D-Fructose 6-phosphate + D-Glyceraldehyde 3-phosphate. D-Fructose 6-phosphate + D-Glyceraldehyde 3-phosphate <=> D-Erythrose 4-phosphate + D-Xylulose 5-phosphate (R01067, EC 2.2.1.1). Catalysed by transketolase: tkt.
Step 9: D-Fructose 6-phosphate <=> alpha-D-Glucose 6-phosphate. alpha-D-Glucose 6-phosphate <=> D-Fructose 6-phosphate (R13199, EC 5.3.1.9). Catalysed by glucose-6-phosphate isomerase: pgi (BPI_I320).
Step 10: alpha-D-Glucose 6-phosphate <=> beta-D-Glucose 6-phosphate (R02739, EC 5.3.1.9). Catalysed by glucose-6-phosphate isomerase: pgi.

[Citrate cycle (TCA cycle, Krebs cycle) (module M00009, complete in this genome)]
Step 1: Acetyl-CoA + Oxaloacetate <=> Citrate. Citrate + CoA <=> Acetyl-CoA + H2O + Oxaloacetate (R00351, EC 2.3.3.1). Catalysed by citrate synthase: gltA (BPI_I1194).
Step 2: Citrate => Isocitrate. Citrate <=> cis-Aconitate + H2O (R01325, EC 4.2.1.3). Catalysed by aconitate hydratase: acnA (BPI_I94). Then: Isocitrate <=> cis-Aconitate + H2O (R01900, EC 4.2.1.3). Catalysed by aconitate hydratase: acnA. Alternatively: Citrate <=> Isocitrate (R01324, EC 4.2.1.3). Catalysed by aconitate hydratase: acnA.
Step 3: Isocitrate => 2-Oxoglutarate. Isocitrate + NADP+ <=> Oxalosuccinate + NADPH + H+ (R01899, EC 1.1.1.42). Catalysed by isocitrate dehydrogenase: BPI_I1247. Then: Oxalosuccinate <=> 2-Oxoglutarate + CO2 (R00268, EC 1.1.1.42). Catalysed by isocitrate dehydrogenase: BPI_I1247. Alternatively: Isocitrate + NADP+ <=> 2-Oxoglutarate + CO2 + NADPH + H+ (R00267, EC 1.1.1.42). Catalysed by isocitrate dehydrogenase: BPI_I1247.
Step 4: 2-Oxoglutarate + Enzyme N6-(lipoyl)lysine => [Dihydrolipoyllysine-residue succinyltransferase] S-succinyldihydrolipoyllysine. 2-Oxoglutarate + Thiamin diphosphate <=> 3-Carboxy-1-hydroxypropyl-ThPP + CO2 (R00621, EC 1.2.4.2). Catalysed by 2-oxoglutarate dehydrogenase E1 component: sucA (BPI_I1982). Then: 3-Carboxy-1-hydroxypropyl-ThPP + Enzyme N6-(lipoyl)lysine <=> [Dihydrolipoyllysine-residue succinyltransferase] S-succinyldihydrolipoyllysine + Thiamin diphosphate (R03316, EC 1.2.4.2). Catalysed by 2-oxoglutarate dehydrogenase E1 component: sucA. Alternatively: 2-Oxoglutarate + Enzyme N6-(lipoyl)lysine <=> [Dihydrolipoyllysine-residue succinyltransferase] S-succinyldihydrolipoyllysine + CO2 (R01700, EC 1.2.4.2). Catalysed by 2-oxoglutarate dehydrogenase E1 component: sucA.
Step 5: [Dihydrolipoyllysine-residue succinyltransferase] S-succinyldihydrolipoyllysine => Succinyl-CoA + Enzyme N6-(dihydrolipoyl)lysine. Succinyl-CoA + Enzyme N6-(dihydrolipoyl)lysine <=> CoA + [Dihydrolipoyllysine-residue succinyltransferase] S-succinyldihydrolipoyllysine (R02570, EC 2.3.1.61). Catalysed by 2-oxoglutarate dehydrogenase E2 component (dihydrolipoamide succinyltransferase): sucB (BPI_I1981).
Step 6: Enzyme N6-(dihydrolipoyl)lysine => Enzyme N6-(lipoyl)lysine. Enzyme N6-(dihydrolipoyl)lysine + NAD+ <=> Enzyme N6-(lipoyl)lysine + NADH + H+ (R07618, EC 1.8.1.4). Catalysed by dihydrolipoyl dehydrogenase: lpdA-1 (BPI_I1173), lpdA-2 (BPI_I1977), lpdA-3 (BPI_II508).
Step 7: Succinyl-CoA <=> Succinate. ATP + Succinate + CoA <=> ADP + Orthophosphate + Succinyl-CoA (R00405, EC 6.2.1.5). Catalysed by succinyl-CoA synthetase alpha subunit: sucD (BPI_I1984); succinyl-CoA synthetase beta subunit: sucC (BPI_I1985). Alternatively: Succinyl-CoA + Acetate <=> Acetyl-CoA + Succinate (R10343, EC 2.8.3.18). Catalysed by succinyl-CoA:acetate CoA-transferase: BPI_I1101.
Step 8: Succinate <=> Fumarate. Quinone + Succinate <=> Hydroquinone + Fumarate (R02164, EC 1.3.5.1). Catalysed by succinate dehydrogenase flavoprotein subunit: sdhA (BPI_I1961); succinate dehydrogenase iron-sulfur subunit: sdhB (BPI_I1960); succinate dehydrogenase cytochrome b subunit: sdhC (BPI_I1963); succinate dehydrogenase membrane anchor subunit: sdhD (BPI_I1962).
Step 9: Fumarate <=> (S)-Malate. (S)-Malate <=> Fumarate + H2O (R01082, EC 4.2.1.2). Catalysed by fumarate hydratase, class I: fumB (BPI_I997); fumarate hydratase, class II: fumC (BPI_II190).
Step 10: (S)-Malate <=> Oxaloacetate. (S)-Malate + NAD+ <=> Oxaloacetate + NADH + H+ (R00342, EC 1.1.1.37). Catalysed by malate dehydrogenase: mdh (BPI_I1986).

[Entner-Doudoroff pathway, glucose-6P => glyceraldehyde-3P + pyruvate (module M00008, complete in this genome)]
Step 1: beta-D-Glucose 6-phosphate => D-Glucono-1,5-lactone 6-phosphate. Reaction R02736 (zwf), as in step 1 of module M00004.
Step 2: D-Glucono-1,5-lactone 6-phosphate => 6-Phospho-D-gluconate. Reaction R02035 (pgl), as in step 2 of module M00004.
Step 3: 6-Phospho-D-gluconate => 2-Dehydro-3-deoxy-6-phospho-D-gluconate. 6-Phospho-D-gluconate <=> 2-Dehydro-3-deoxy-6-phospho-D-gluconate + H2O (R02036, EC 4.2.1.12). Catalysed by phosphogluconate dehydratase: BPI_II835.
Step 4: 2-Dehydro-3-deoxy-6-phospho-D-gluconate <=> D-Glyceraldehyde 3-phosphate + Pyruvate (R05605, EC 4.1.2.14). Catalysed by 2-dehydro-3-deoxyphosphogluconate aldolase / (4S)-4-hydroxy-2-oxoglutarate aldolase: BPI_II86.

[Glycine cleavage system (module M00621, complete in this genome)]
Step 1: Glycine + Lipoylprotein <=> [Protein]-S8-aminomethyldihydrolipoyllysine + CO2 (R03425, EC 1.4.4.2). Catalysed by glycine cleavage system P protein (glycine dehydrogenase): gcvP (BPI_II778).
Step 2: [Protein]-S8-aminomethyldihydrolipoyllysine + Tetrahydrofolate <=> Dihydrolipoylprotein + 5,10-Methylenetetrahydrofolate + Ammonia (R04125, EC 2.1.2.10). Catalysed by glycine cleavage system T protein (aminomethyltransferase): gcvT (BPI_II780).
Step 3: Dihydrolipoylprotein => Lipoylprotein. Dihydrolipoylprotein + NAD+ <=> Lipoylprotein + NADH + H+ (R03815, EC 1.8.1.4). Catalysed by dihydrolipoyl dehydrogenase: lpdA-1, lpdA-2, lpdA-3.
Step 4: From the substrate of step 2: Glycine + Tetrahydrofolate => Ammonia + 5,10-Methylenetetrahydrofolate. Glycine + Tetrahydrofolate + NAD+ <=> 5,10-Methylenetetrahydrofolate + Ammonia + CO2 + NADH + H+ (R01221, EC 1.4.1.27). Catalysed by glycine cleavage system P protein (glycine dehydrogenase): gcvP; dihydrolipoyl dehydrogenase: lpdA-1, lpdA-2, lpdA-3; glycine cleavage system T protein (aminomethyltransferase): gcvT; glycine cleavage system H protein: gcvH (BPI_II779).

[Serine biosynthesis, glycerate-3P => serine (module M00020, complete in this genome)]
Step 1: 3-Phospho-D-glycerate => 3-Phosphonooxypyruvate. 3-Phospho-D-glycerate + NAD+ <=> 3-Phosphonooxypyruvate + NADH + H+ (R01513, EC 1.1.1.95). Catalysed by D-3-phosphoglycerate dehydrogenase / 2-oxoglutarate reductase: serA-1 (BPI_I1747), serA-2 (BPI_II435).
Step 2: 3-Phosphonooxypyruvate => O-Phospho-L-serine. O-Phospho-L-serine + 2-Oxoglutarate <=> 3-Phosphonooxypyruvate + L-Glutamate (R04173, EC 2.6.1.52). Catalysed by phosphoserine aminotransferase: serC (BPI_I1748).
Step 3: O-Phospho-L-serine => L-Serine. O-Phospho-L-serine + H2O <=> L-Serine + Orthophosphate (R00582, EC 3.1.3.3). Catalysed by phosphoserine phosphatase: serB (BPI_I1442).

[Propanoyl-CoA metabolism, propanoyl-CoA => succinyl-CoA (module M00741, complete in this genome)]
Step 1: Propanoyl-CoA => (S)-Methylmalonyl-CoA. ATP + Propanoyl-CoA + HCO3- <=> ADP + Orthophosphate + (S)-Methylmalonyl-CoA (R01859, EC 6.4.1.3). Catalysed by propionyl-CoA carboxylase alpha subunit: pccA (BPI_I1237); propionyl-CoA carboxylase beta subunit: ppcB (BPI_I1236).
Step 2: (S)-Methylmalonyl-CoA => (R)-Methylmalonyl-CoA. (R)-Methylmalonyl-CoA <=> (S)-Methylmalonyl-CoA (R02765, EC 5.1.99.1). Catalysed by methylmalonyl-CoA/ethylmalonyl-CoA epimerase: BPI_I858.
Step 3: (R)-Methylmalonyl-CoA <=> Succinyl-CoA (R00833, EC 5.4.99.2). Catalysed by methylmalonyl-CoA mutase: bhbA (BPI_I1238).

[Cysteine biosynthesis, serine => cysteine (module M00021, complete in this genome)]
Step 1: L-Serine => O-Acetyl-L-serine. L-Serine + Acetyl-CoA <=> O-Acetyl-L-serine + CoA (R00586, EC 2.3.1.30). Catalysed by serine O-acetyltransferase: cysE (BPI_I1312).
Step 2: O-Acetyl-L-serine + Hydrogen sulfide => L-Cysteine. O-Acetyl-L-serine + Hydrogen sulfide <=> L-Cysteine + Acetate (R00897, EC 2.5.1.47). Catalysed by cysteine synthase: BPI_I1096, cysK (BPI_I2026).

[CAM (Crassulacean acid metabolism), light (module M00169, complete in this genome)]
Step 1: (S)-Malate <=> Pyruvate + CO2. (S)-Malate + NADP+ <=> Pyruvate + CO2 + NADPH + H+ (R00216, EC 1.1.1.40). Catalysed by malate dehydrogenase (oxaloacetate-decarboxylating)(NADP+): maeB (BPI_I1058).
Step 2: Pyruvate => Phosphoenolpyruvate. ATP + Pyruvate + Orthophosphate <=> AMP + Phosphoenolpyruvate + Diphosphate (R00206, EC 2.7.9.1). Catalysed by pyruvate, orthophosphate dikinase: ppdK (BPI_I529).

[Reductive pentose phosphate cycle (Calvin cycle) (module M00165, partly present)]
Step 1: CO2 + D-Ribulose 1,5-bisphosphate => 3-Phospho-D-glycerate. Reaction R00024. No gene is listed for this step.
Step 2: 3-Phospho-D-glycerate <=> 3-Phospho-D-glyceroyl phosphate. ATP + 3-Phospho-D-glycerate <=> ADP + 3-Phospho-D-glyceroyl phosphate (R01512, EC 2.7.2.3). Catalysed by phosphoglycerate kinase: pgk (BPI_I1789).
Step 3: 3-Phospho-D-glyceroyl phosphate <=> D-Glyceraldehyde 3-phosphate. D-Glyceraldehyde 3-phosphate + Orthophosphate + NAD+ <=> 3-Phospho-D-glyceroyl phosphate + NADH + H+ (R01061, EC 1.2.1.12). Catalysed by glyceraldehyde 3-phosphate dehydrogenase (phosphorylating): gap (BPI_I1788).
Step 4: D-Glyceraldehyde 3-phosphate <=> Glycerone phosphate (R01015, EC 5.3.1.1). Catalysed by triosephosphate isomerase (TIM): tpiA-1 (BPI_I1185).
Step 5: D-Glyceraldehyde 3-phosphate + Glycerone phosphate <=> D-Fructose 1,6-bisphosphate. D-Fructose 1,6-bisphosphate <=> Glycerone phosphate + D-Glyceraldehyde 3-phosphate (R01068, EC 4.1.2.13). Catalysed by fructose-bisphosphate aldolase, class II: fbaA (BPI_II927).
Step 6: D-Fructose 1,6-bisphosphate => D-Fructose 6-phosphate. D-Fructose 1,6-bisphosphate + H2O <=> D-Fructose 6-phosphate + Orthophosphate (R00762, EC 3.1.3.11). Catalysed by fructose-1,6-bisphosphatase I: fbp (BPI_II928); fructose-1,6-bisphosphatase II / sedoheptulose-1,7-bisphosphatase: glpX (BPI_I1325).
Step 7: D-Fructose 6-phosphate + D-Glyceraldehyde 3-phosphate <=> D-Erythrose 4-phosphate + D-Xylulose 5-phosphate. Reaction R01067 (tkt), as in step 8 of module M00004.
Step 8: D-Erythrose 4-phosphate + Glycerone phosphate => Sedoheptulose 1,7-bisphosphate. Sedoheptulose 1,7-bisphosphate <=> Glycerone phosphate + D-Erythrose 4-phosphate (R01829, EC 4.1.2.13). Catalysed by fructose-bisphosphate aldolase, class II: fbaA.
Step 9: From the product of step 7: D-Erythrose 4-phosphate + D-Fructose 6-phosphate <=> Sedoheptulose 7-phosphate + D-Glyceraldehyde 3-phosphate. Reaction R08575 (BPI_I1861), as in step 7 of module M00004.
Step 10: From the product of step 8: Sedoheptulose 1,7-bisphosphate => Sedoheptulose 7-phosphate. Sedoheptulose 1,7-bisphosphate + H2O <=> Sedoheptulose 7-phosphate + Orthophosphate (R01845, EC 3.1.3.11, 3.1.3.37). Catalysed by fructose-1,6-bisphosphatase II / sedoheptulose-1,7-bisphosphatase: glpX.
Step 11: Sedoheptulose 7-phosphate + D-Glyceraldehyde 3-phosphate <=> D-Ribose 5-phosphate + D-Xylulose 5-phosphate. Reaction R01641 (tkt), as in step 6 of module M00004.
Step 12: D-Ribose 5-phosphate <=> D-Ribulose 5-phosphate. Reaction R01056 (rpiA), as in step 5 of module M00004.
Step 13: From the product of step 11: D-Xylulose 5-phosphate <=> D-Ribulose 5-phosphate. Reaction R01529 (rpe), as in step 4 of module M00004.
Step 14: D-Ribulose 5-phosphate => D-Ribulose 1,5-bisphosphate. Reaction R01523. No gene is listed for this step.

[Glycolysis (Embden-Meyerhof pathway), glucose => pyruvate (module M00001, partly present)]
Step 1: alpha-D-Glucose => alpha-D-Glucose 6-phosphate. ATP + alpha-D-Glucose <=> ADP + alpha-D-Glucose 6-phosphate (R01786, EC 2.7.1.2). Catalysed by glucokinase: glk (BPI_II1105).
Step 2: alpha-D-Glucose 6-phosphate <=> D-Fructose 6-phosphate. Reaction R13199 (pgi), as in step 9 of module M00004.
Step 3: D-Fructose 6-phosphate => D-Fructose 1,6-bisphosphate. Reaction R00756 or R05805. No gene is listed for this step.
Step 4: D-Fructose 1,6-bisphosphate <=> Glycerone phosphate + D-Glyceraldehyde 3-phosphate. Reaction R01068 (fbaA), as in step 5 of module M00165.
Step 5: Glycerone phosphate <=> D-Glyceraldehyde 3-phosphate. Reaction R01015 (tpiA-1), as in step 4 of module M00165.
Step 6: D-Glyceraldehyde 3-phosphate <=> 3-Phospho-D-glyceroyl phosphate. Reaction R01061 (gap), as in step 3 of module M00165.
Step 7: 3-Phospho-D-glyceroyl phosphate <=> 3-Phospho-D-glycerate. Reaction R01512 (pgk), as in step 2 of module M00165.
Step 8: 3-Phospho-D-glycerate <=> 2-Phospho-D-glycerate. 2-Phospho-D-glycerate <=> 3-Phospho-D-glycerate (R01518, EC 5.4.2.11). Catalysed by 2,3-bisphosphoglycerate-dependent phosphoglycerate mutase: gpm (BPI_II1108).
Step 9: 2-Phospho-D-glycerate <=> Phosphoenolpyruvate. 2-Phospho-D-glycerate <=> Phosphoenolpyruvate + H2O (R00658, EC 4.2.1.11). Catalysed by enolase 1/2/3: eno (BPI_I1179).
Step 10: Phosphoenolpyruvate => Pyruvate. Reaction R00200. No gene is listed for this step.

[Further reactions]
* Acetyl-CoA => Malonyl-CoA. ATP + Acetyl-CoA + HCO3- <=> ADP + Orthophosphate + Malonyl-CoA (R00742, EC 6.4.1.2). Catalysed by acetyl-CoA carboxylase, biotin carboxylase subunit: accC (BPI_I946); acetyl-CoA carboxylase carboxyl transferase subunit alpha: accA (BPI_I2090); acetyl-CoA carboxylase carboxyl transferase subunit beta: accD (BPI_I2165); acetyl-CoA carboxylase biotin carboxyl carrier protein: accB (BPI_I947).
* 3-Hydroxypropionyl-CoA => Propenoyl-CoA. 3-Hydroxypropionyl-CoA <=> Propenoyl-CoA + H2O (R03045, EC 4.2.1.17). Catalysed by 3-hydroxyacyl-CoA dehydrogenase / enoyl-CoA hydratase / 3-hydroxybutyryl-CoA epimerase: fadB (BPI_II849).
* 3-Methylfumaryl-CoA => (3S)-Citramalyl-CoA. 3-Methylfumaryl-CoA + H2O <=> (3S)-Citramalyl-CoA (R09282, EC 4.2.1.153). Catalysed by 3-methylfumaryl-CoA hydratase: BPI_II164.
* Crotonoyl-CoA <=> (S)-3-Hydroxybutanoyl-CoA. (S)-3-Hydroxybutanoyl-CoA <=> Crotonoyl-CoA + H2O (R03026, EC 4.2.1.150, 4.2.1.17). Catalysed by short-chain-enoyl-CoA hydratase: BPI_I2104; 3-hydroxyacyl-CoA dehydrogenase / enoyl-CoA hydratase / 3-hydroxybutyryl-CoA epimerase: fadB.
* (S)-3-Hydroxybutanoyl-CoA <=> Acetoacetyl-CoA. (S)-3-Hydroxybutanoyl-CoA + NAD+ <=> Acetoacetyl-CoA + NADH + H+ (R01975, EC 1.1.1.35). Catalysed by 3-hydroxyacyl-CoA dehydrogenase / enoyl-CoA hydratase / 3-hydroxybutyryl-CoA epimerase: fadB; 3-hydroxyacyl-CoA dehydrogenase: BPI_II557.
* Acetoacetyl-CoA <=> Acetyl-CoA. 2 Acetyl-CoA <=> CoA + Acetoacetyl-CoA (R00238, EC 2.3.1.9). Catalysed by acetyl-CoA C-acetyltransferase: phbA-1 (BPI_I1830), phbA-2 (BPI_II430), BPI_II554.
* (2S)-Ethylmalonyl-CoA <=> (2R)-Ethylmalonyl-CoA (R09979, EC 5.1.99.1). Catalysed by methylmalonyl-CoA/ethylmalonyl-CoA epimerase: BPI_I858.
* Pyruvate => Oxaloacetate. ATP + Pyruvate + HCO3- <=> ADP + Orthophosphate + Oxaloacetate (R00344, EC 6.4.1.1). Catalysed by pyruvate carboxylase: pyc (BPI_I1839).
* Hydrogen peroxide => Oxygen. 2 Hydrogen peroxide <=> Oxygen + 2 H2O (R00009, EC 1.11.1.6). Catalysed by catalase: katA (BPI_II353).
* Glycine => L-Serine. 5,10-Methylenetetrahydrofolate + Glycine + H2O <=> Tetrahydrofolate + L-Serine (R00945, EC 2.1.2.1). Catalysed by glycine hydroxymethyltransferase: glyA (BPI_I801).
* D-Glycerate => 2-Phospho-D-glycerate. D-Glycerate + ATP <=> 2-Phospho-D-glycerate + ADP (R08572, EC 2.7.1.165). Catalysed by glycerate 2-kinase: BPI_I389.
* Acetate <=> Acetyl phosphate. ATP + Acetate <=> ADP + Acetyl phosphate (R00315, EC 2.7.2.1). Catalysed by acetate kinase: ackA (BPI_II366).
* Acetate => Acetyl-CoA. ATP + Acetate + CoA <=> AMP + Diphosphate + Acetyl-CoA (R00235, EC 6.2.1.1). Catalysed by acetyl-CoA synthetase: BPI_I1867, BPI_II432.
* 10-Formyltetrahydrofolate => 5,10-Methenyltetrahydrofolate. 5,10-Methenyltetrahydrofolate + H2O <=> 10-Formyltetrahydrofolate + H+ (R01655, EC 3.5.4.9). Catalysed by methylenetetrahydrofolate dehydrogenase (NADP+) / methenyltetrahydrofolate cyclohydrolase: folD (BPI_II836).
* 5,10-Methenyltetrahydrofolate => 5,10-Methylenetetrahydrofolate. 5,10-Methylenetetrahydrofolate + NADP+ <=> 5,10-Methenyltetrahydrofolate + NADPH (R01220, EC 1.5.1.5). Catalysed by methylenetetrahydrofolate dehydrogenase (NADP+) / methenyltetrahydrofolate cyclohydrolase: folD.
* 5,10-Methylenetetrahydrofolate => 5-Methyltetrahydrofolate. 5-Methyltetrahydrofolate + NAD+ <=> 5,10-Methylenetetrahydrofolate + NADH + H+ (R07168, EC 1.5.1.54). Catalysed by methylenetetrahydrofolate reductase (NADH): metF (BPI_I1502).
* Propanoyl-CoA => Propenoyl-CoA. Electron-transferring flavoprotein + Propanoyl-CoA <=> Reduced electron-transferring flavoprotein + Propenoyl-CoA (R04432, EC 1.3.8.1). Catalysed by butyryl-CoA dehydrogenase: BPI_II429.
* 3-Oxopropanoate => Acetyl-CoA. 3-Oxopropanoate + CoA + NAD+ <=> Acetyl-CoA + CO2 + NADH + H+ (R00705, EC 1.2.1.18, 1.2.1.27). Catalysed by malonate-semialdehyde dehydrogenase (acetylating) / methylmalonate-semialdehyde dehydrogenase: mmsA (BPI_I1888).
* 3-Oxopropanoate => Acetyl-CoA. 3-Oxopropanoate + CoA + NADP+ <=> Acetyl-CoA + CO2 + NADPH + H+ (R00706, EC 1.2.1.18). Catalysed by malonate-semialdehyde dehydrogenase (acetylating) / methylmalonate-semialdehyde dehydrogenase: mmsA.
* 2-Dehydro-3-deoxy-D-gluconate => 2-Dehydro-3-deoxy-6-phospho-D-gluconate. ATP + 2-Dehydro-3-deoxy-D-gluconate <=> ADP + 2-Dehydro-3-deoxy-6-phospho-D-gluconate (R01541, EC 2.7.1.45). Catalysed by 2-dehydro-3-deoxygluconokinase: BPI_I894.
* Oxaloacetate => Phosphoenolpyruvate. ATP + Oxaloacetate <=> ADP + Phosphoenolpyruvate + CO2 (R00341, EC 4.1.1.49). Catalysed by phosphoenolpyruvate carboxykinase (ATP): pckA (BPI_I2147).
* D-Ribose 5-phosphate <=> 5-Phospho-alpha-D-ribose 1-diphosphate. ATP + D-Ribose 5-phosphate <=> AMP + 5-Phospho-alpha-D-ribose 1-diphosphate (R01049, EC 2.7.6.1). Catalysed by ribose-phosphate pyrophosphokinase: prsA (BPI_I1587).
* (Z)-But-2-ene-1,2,3-tricarboxylate <=> (2S,3R)-3-Hydroxybutane-1,2,3-tricarboxylate. (2S,3R)-3-Hydroxybutane-1,2,3-tricarboxylate <=> (Z)-But-2-ene-1,2,3-tricarboxylate + H2O (R04425, EC 4.2.1.99). Catalysed by aconitate hydratase A / 2-methylisocitrate dehydratase: acnA.
* Isocitrate => Glyoxylate. Isocitrate <=> Succinate + Glyoxylate (R00479, EC 4.1.3.1). Catalysed by isocitrate/methylisocitrate lyase: aceA (BPI_I1669).
* Pyruvate => Acetyl-CoA. Pyruvate + CoA + NAD+ <=> Acetyl-CoA + CO2 + NADH + H+ (R00209, EC 1.2.1.104). Catalysed by pyruvate dehydrogenase E1 component subunit alpha: pdhA (BPI_I1176); pyruvate dehydrogenase E1 component subunit beta: pdhB (BPI_I1175); dihydrolipoyl dehydrogenase: lpdA-1, lpdA-2, lpdA-3; pyruvate dehydrogenase E2 component (dihydrolipoyllysine-residue acetyltransferase): BPI_I1174, BPI_II33.
* Butanoyl-CoA => Crotonoyl-CoA. Butanoyl-CoA + FAD <=> FADH2 + Crotonoyl-CoA (R01175, EC 1.3.8.1). Catalysed by butyryl-CoA dehydrogenase: BPI_II429.
* (S)-3-Hydroxybutanoyl-CoA <=> Acetoacetyl-CoA. (S)-3-Hydroxybutanoyl-CoA + NADP+ <=> Acetoacetyl-CoA + NADPH + H+ (R01976, EC 1.1.1.157). Catalysed by 3-hydroxybutyryl-CoA dehydrogenase: hbd (BPI_I2028), BPI_II221.
* 2-Oxoglutarate => Succinyl-CoA. 2-Oxoglutarate + CoA + NAD+ <=> Succinyl-CoA + CO2 + NADH + H+ (R08549, EC 1.2.1.105). Catalysed by 2-oxoglutarate dehydrogenase E1 component: sucA; dihydrolipoyl dehydrogenase: lpdA-1, lpdA-2, lpdA-3; 2-oxoglutarate dehydrogenase E2 component (dihydrolipoamide succinyltransferase): sucB.
* alpha-D-Glucose 6-phosphate <=> beta-D-Fructose 6-phosphate (R02740, EC 5.3.1.9). Catalysed by glucose-6-phosphate isomerase: pgi.
* L-Serine => Ammonia + Pyruvate. L-Serine <=> Pyruvate + Ammonia (R00220, EC 4.3.1.17, 4.3.1.19). Catalysed by L-serine dehydratase: sda (BPI_I1221); threonine dehydratase: BPI_I1094.
* Formaldehyde => Formate. S-Formylglutathione + H2O <=> Formate + Glutathione (R00527, EC 3.1.2.12). Catalysed by S-formylglutathione hydrolase: fghA (BPI_I128).
* Formaldehyde => Formate. S-(Hydroxymethyl)glutathione + NAD+ <=> S-Formylglutathione + NADH + H+ (R06983, EC 1.1.1.284). Catalysed by S-(hydroxymethyl)glutathione dehydrogenase / alcohol dehydrogenase: BPI_I131.

[Modules complete in this genome]
* Serine biosynthesis, glycerate-3P => serine (M00020)
* Cysteine biosynthesis, serine => cysteine (M00021)
* Citrate cycle, first carbon oxidation, oxaloacetate => 2-oxoglutarate (M00010)
* Citrate cycle, second carbon oxidation, 2-oxoglutarate => oxaloacetate (M00011)
* Pentose phosphate pathway (Pentose phosphate cycle) (M00004)
* PRPP biosynthesis, ribose-5P => PRPP (M00005)
* Pentose phosphate pathway, oxidative phase, glucose-6P => ribulose-5P (M00006)
* Pentose phosphate pathway, non-oxidative phase, fructose-6P => ribose-5P (M00007)
* Entner-Doudoroff pathway, glucose-6P => glyceraldehyde-3P + pyruvate (M00008)
* Citrate cycle (TCA cycle, Krebs cycle) (M00009)
* Propanoyl-CoA metabolism, propanoyl-CoA => succinyl-CoA (M00741)
* Glycine cleavage system (M00621)
* Pyruvate oxidation, pyruvate => acetyl-CoA (M00307)
* CAM (Crassulacean acid metabolism), light (M00169)
